# Cardiolipin Biosynthesis CL(14:1(11Z)/16:0/20:0/20:1(11Z)) (PW010044)

Organism: Saccharomyces cerevisiae S288C
Source: YMDB

## Reactions of these enzymes among the pathway's metabolites
1. PA(14:1(11Z)/16:0) + Hydrogen Ion + Cytidine triphosphate => Pyrophosphate + CDP-DG(14:1(11Z)/16:0); enzyme: Phosphatidate cytidylyltransferase (CDS1), Phosphatidate cytidylyltransferase, mitochondrial (TAM41)
2. CDP-DG(14:1(11Z)/16:0) + Glycerol 3-phosphate => PGP(14:1(11Z)/16:0) + Hydrogen Ion + Cytidine monophosphate; enzyme: CDP-diacylglycerol--glycerol-3-phosphate 3-phosphatidyltransferase (PGS1)
3. PGP(14:1(11Z)/16:0) + Water => Phosphate + PG(14:1(11Z)/16:0); enzyme: Phosphatidylglycerophosphatase GEP4, mitochondrial (GEP4)
4. PG(14:1(11Z)/16:0) + CDP-DG(20:0/20:1(11Z)) => Cytidine monophosphate + Hydrogen Ion + CL(14:1(11Z)/16:0/20:0/20:1(11Z)); enzyme: Cardiolipin synthase (CRD1)
5. CL(14:1(11Z)/16:0/20:0/20:1(11Z)) => 1-MLCL(0:0/16:0/16:0/16:0); enzyme: Cld1p (N1P9W4)
6. 2-MLCL(16:0/16:0/16:0/0:0) => CL(14:1(11Z)/16:0/20:0/20:1(11Z)); enzyme: Taz1p (N1NWI7)

## Proteins
Probable 1-acyl-sn-glycerol-3-phosphate acyltransferase (SLC1, YDL052C, P33333); Glycerol-3-phosphate O-acyltransferase 1 (GPT1, YBL011W, P32784); Glycerol-3-phosphate O-acyltransferase 2 (GPT2, YKR067W, P36148); Lysophospholipid acyltransferase (ALE1, YOR175C, Q08548); CDP-diacylglycerol--glycerol-3-phosphate 3-phosphatidyltransferase (PGS1, YCL004W, P25578); Phosphatidate cytidylyltransferase (CDS1, YBR029C, P38221); Cardiolipin synthase (CRD1, YDL142C, Q07560); Lipase 5 (TGL5, YOR081C, Q12043); Lipase 4 (TGL4, YKR089C, P36165); Phosphatidylglycerophosphatase GEP4, mitochondrial (GEP4, YHR100C, P38812); Taz1p (N1NWI7); Cld1p (N1P9W4); Mitochondrial distribution and morphology protein 35 (MDM35, YKL053C-A, O60200); Mitochondrial distribution and morphology protein 10 (MDM10, YAL010C, P18409); Maintenance of mitochondrial morphology protein 1 (MMM1, YLL006W, P41800); Mitochondrial distribution and morphology protein 34 (MDM34, YGL219C, P53083); Phosphatidate cytidylyltransferase, mitochondrial (TAM41, YGR046W, P53230); Protein UPS1, mitochondrial (UPS1, YLR193C, Q05776); Lysophosphatidic acid:oleoyl-CoA acyltransferase 1 (LOA1, YPR139C, Q06508); Mitochondrial distribution and morphology protein 12 (MDM12, YOL009C, Q92328)

## Metabolites
Coenzyme A; Glycerol 3-phosphate; Pyrophosphate; LPA(16:0/0:0); Cytidine triphosphate; Palmityl-CoA; Dihydroxyacetone phosphate; Cytidine monophosphate; NADPH; NADP; hexadec-2-enoyl-CoA; palmitoyl-CoA; hydron; water; phosphate; PA(16:0/16:1(9Z)); CL(14:1(11Z)/16:0/20:0/20:1(11Z)); 1-MLCL(0:0/16:0/16:0/16:0); 2-MLCL(16:0/16:0/16:0/0:0); CDP-DG(14:1(11Z)/16:0); CDP-DG(20:0/20:1(11Z)); PA(14:1(11Z)/16:0); PGP(14:1(11Z)/16:0); PG(14:1(11Z)/16:0); Glycerone phosphate